Path2Models BMID000000141004: Butirosin and neomycin biosynthesis
Organism: Corynebacterium pseudotuberculosis P54B96
1 reaction and 2 genes.
The model assigns no subsystems; reactions are grouped by the KEGG pathway of their KEGG reaction, so a group may be only a fragment of its pathway. Arrows are two-way because the pipeline did not curate directions.

1. ATP:D-glucose 6-phosphotransferase, EC 2.7.1.1, 2.7.1.2
   H(+) + beta-D-glucose 6-phosphate(2-) + ADP ⇌ ATP + D-glucopyranose  (intracellular)
   Genes: CpP54B96_1438 or CpP54B96_2096
   KEGG R00299

Genes: CpP54B96_1438, CpP54B96_2096